A KEGG organism pathway
Organism: Yersinia enterocolitica subsp. palearctica 105.5R(r) (serotype:O:9) (Prokaryotes > Bacteria > Enterobacteria > Yersinia)
Derived from the reference map by orthology, which does not show that the pathway is active here.

[Reaction sequence 1]
(1) D-Erythrose 4-phosphate <=> 4-Phospho-D-erythronate. D-Erythrose 4-phosphate + NAD+ + H2O <=> 4-Phospho-D-erythronate + NADH + H+ (R01825, EC 1.2.1.72). Catalysed by D-erythrose 4-phosphate dehydrogenase: YE105_C3173.
(2) 4-Phospho-D-erythronate <=> 2-Oxo-3-hydroxy-4-phosphobutanoate. 4-Phospho-D-erythronate + NAD+ <=> 2-Oxo-3-hydroxy-4-phosphobutanoate + NADH + H+ (R04210, EC 1.1.1.290). Catalysed by erythronate-4-phosphate dehydrogenase: YE105_C2799.
(3) 2-Oxo-3-hydroxy-4-phosphobutanoate <=> O-Phospho-4-hydroxy-L-threonine. O-Phospho-4-hydroxy-L-threonine + 2-Oxoglutarate <=> 2-Oxo-3-hydroxy-4-phosphobutanoate + L-Glutamate (R05085, EC 2.6.1.52). Catalysed by phosphoserine aminotransferase: YE105_C2587.
(4) O-Phospho-4-hydroxy-L-threonine => 2-Amino-3-oxo-4-phosphonooxybutyrate. O-Phospho-4-hydroxy-L-threonine + NAD+ <=> 2-Amino-3-oxo-4-phosphonooxybutyrate + NADH + H+ (R05681, EC 1.1.1.262). Catalysed by 4-hydroxythreonine-4-phosphate dehydrogenase: YE105_C0635.
(5) 2-Amino-3-oxo-4-phosphonooxybutyrate => 3-Amino-2-oxopropyl phosphate. 2-Amino-3-oxo-4-phosphonooxybutyrate <=> 3-Amino-2-oxopropyl phosphate + CO2 (R07406, EC 1.1.1.262). Catalysed by 4-hydroxythreonine-4-phosphate dehydrogenase: YE105_C0635.
(6) 3-Amino-2-oxopropyl phosphate => Pyridoxine phosphate. 3-Amino-2-oxopropyl phosphate + 1-Deoxy-D-xylulose 5-phosphate <=> Pyridoxine phosphate + Orthophosphate + 2 H2O (R05838, EC 2.6.99.2). Catalysed by pyridoxine 5-phosphate synthase: YE105_C3068.
(7) Pyridoxine phosphate => Pyridoxal phosphate. Pyridoxine phosphate + Oxygen <=> Hydrogen peroxide + Pyridoxal phosphate (R00278, EC 1.4.3.5). Catalysed by pyridoxamine 5'-phosphate oxidase: YE105_C2052.

[Further reactions]
- O-Phospho-4-hydroxy-L-threonine => 4-Hydroxy-L-threonine. O-Phospho-4-hydroxy-L-threonine + H2O <=> 4-Hydroxy-L-threonine + Orthophosphate (R05086, EC 4.2.3.1). Catalysed by threonine synthase: YE105_C0609.
- Pyridoxal => Pyridoxal phosphate. ATP + Pyridoxal <=> ADP + Pyridoxal phosphate (R00174, EC 2.7.1.35). Catalysed by pyridoxine kinase: YE105_C2054.
- Pyridoxine <=> Pyridoxal. Pyridoxine + Oxygen <=> Pyridoxal + Hydrogen peroxide (R01711, EC 1.4.3.5). Catalysed by pyridoxamine 5'-phosphate oxidase: YE105_C2052.
- Pyridoxine => Pyridoxine phosphate. ATP + Pyridoxine <=> ADP + Pyridoxine phosphate (R01909, EC 2.7.1.35). Catalysed by pyridoxine kinase: YE105_C2054.
- Pyridoxamine phosphate => Pyridoxal phosphate. Pyridoxamine phosphate + H2O + Oxygen <=> Pyridoxal phosphate + Ammonia + Hydrogen peroxide (R00277, EC 1.4.3.5). Catalysed by pyridoxamine 5'-phosphate oxidase: YE105_C2052.
- Pyridoxamine <=> Pyridoxal. Pyridoxamine + H2O + Oxygen <=> Pyridoxal + Ammonia + Hydrogen peroxide (R01710, EC 1.4.3.5). Catalysed by pyridoxamine 5'-phosphate oxidase: YE105_C2052.
- Pyridoxamine => Pyridoxamine phosphate. ATP + Pyridoxamine <=> ADP + Pyridoxamine phosphate (R02493, EC 2.7.1.35). Catalysed by pyridoxine kinase: YE105_C2054.

Name of this pathway: Vitamin B6 metabolism - Yersinia enterocolitica subsp. palearctica 105.5R(r) (serotype:O:9)
KEGG pathway yep00750
Class: Metabolism > Metabolism of cofactors and vitamins

[Modules complete in this genome]
- Pyridoxal phosphate biosynthesis, erythrose-4P => pyridoxal-P (M00124)
